One subsystem of EMBL GEMs Lactobacillus iners DSM 13335, a genome-scale metabolic model of Lactobacillus iners DSM 13335: 15 reactions and 16 genes.
The model file names no subsystems; reactions are grouped by the subsystem or pathway that their identifiers have in BiGG, VMH, KEGG or MetaCyc, so a group may be only a fragment of its pathway.

1. Enolase, EC 4.2.1.11
   D-Glycerate 2-phosphate <=> H2O + Phosphoenolpyruvate  (cytosol)
   Genes: eno or eno

2. Pyruvate kinase, EC 2.7.1.40
   ADP + H+ + Phosphoenolpyruvate => ATP + Pyruvate  (cytosol)
   Genes: pyk

3. L-lactate dehydrogenase, EC 1.1.1.27
   L-Lactate + NAD+ <=> H+ + NADH + Pyruvate  (cytosol)
   Genes: WP_006729510.1 or WP_006729607.1

4. Glucose-6-phosphate phosphatase, EC 3.1.3.9
   D-Glucose 6-phosphate + H2O => D-Glucose + Phosphate  (cytosol)
   Genes: WP_006729527.1

5. Glucose-6-phosphate isomerase, EC 5.3.1.9
   D-Glucose 6-phosphate <=> D-Fructose 6-phosphate  (cytosol)
   Genes: WP_006729226.1

6. Fructose 6-phosphate aldolase, EC 4.1.2
   D-Fructose 6-phosphate <=> Dihydroxyacetone + Glyceraldehyde 3-phosphate  (cytosol)

7. Fructose-bisphosphate aldolase, EC 4.1.2.13
   D-Fructose 1,6-bisphosphate <=> Dihydroxyacetone phosphate + Glyceraldehyde 3-phosphate  (cytosol)
   Genes: fba

8. Triose-phosphate isomerase, EC 5.3.1.1
   Dihydroxyacetone phosphate <=> Glyceraldehyde 3-phosphate  (cytosol)
   Genes: tpiA

9. Glyceraldehyde-3-phosphate dehydrogenase, EC 1.2.1.59
   Glyceraldehyde 3-phosphate + NAD+ + Phosphate <=> 3-Phospho-D-glyceroyl phosphate + H+ + NADH  (cytosol)
   Genes: gap

10. Phosphoglycerate kinase, EC 2.7.2.3
   3-Phospho-D-glycerate + ATP <=> 3-Phospho-D-glyceroyl phosphate + ADP  (cytosol)
   Genes: G6Z82_RS05025

11. Phosphofructokinase, EC 2.7.1.11
   ATP + D-Fructose 6-phosphate => ADP + D-Fructose 1,6-bisphosphate + H+  (cytosol)
   Genes: pfkA

12. Phosphoglycerate mutase, EC 5.4.2.12
   D-Glycerate 2-phosphate <=> 3-Phospho-D-glycerate  (cytosol)
   Genes: G6Z82_RS05730 or G6Z82_RS02865 or G6Z82_RS00555

13. Glycogen phosphorylase
   Glycogen + Phosphate => D-Glucose 1-phosphate  (cytosol)

14. Glucose-1-phosphate adenylyltransferase, EC 2.7.7.27
   ATP + D-Glucose 1-phosphate + H+ => ADPglucose + Diphosphate  (cytosol)
   Genes: WP_006729830.1

15. Glycogen synthase (ADPGlc), EC 2.4.1.21
   ADPglucose => ADP + Glycogen + H+  (cytosol)
   Genes: WP_006729615.1

Genes: eno, fba, WP_006729527.1, gap, WP_006729615.1, WP_006729830.1, WP_006729510.1, WP_006729607.1, pfkA, WP_006729226.1, G6Z82_RS05025, G6Z82_RS05730, G6Z82_RS02865, G6Z82_RS00555, pyk, tpiA

Subsystem: Glycolysis / Gluconeogenesis